One subsystem of AGORA2 Lactobacillus paracasei subsp paracasei Lpp17, a genome-scale metabolic model of Lactobacillus paracasei subsp paracasei Lpp17, version 2.01: 103 reactions and 7 genes.
Reactions are grouped by the subsystem they have in other AGORA2 strains.

- 10-methyl-undecanoyl-ACP + H+ + Malonyl-[acyl-carrier protein] -> 12-methyl-3-oxo-tridecanoyl-ACP + acyl carrier protein + CO2 in the cytoplasm. 10-methyl-undecanoyl-ACPmalonyl-[acyl-carrier-protein] C-acyltransferase (decarboxylating) (EC 2.3.1.41), encoded by LPP17_RS00400 and LPP17_RS00375.
- 12-methyl-3-oxo-tridecanoyl-ACP + H+ + NADPH <-> 12-methyl-3-hydroxy-tridecanoyl-ACP + NADP+ in the cytoplasm. 12-methyl-3-oxo-tridecanoyl-ACPNADP+ oxidoreductase (EC 1.1.1.100), encoded by LPP17_RS05660 or LPP17_RS04535 or LPP17_RS04390 or LPP17_RS00380.
- 12-methyl-tridecanoyl-ACP + H+ + Malonyl-[acyl-carrier protein] -> 14-methyl-3-oxo-pentadecanoyl-ACP + acyl carrier protein + CO2 in the cytoplasm. 12-methyl-tridecanoyl-ACPmalonyl-[acyl-carrier-protein] C-acyltransferase (decarboxylating) (EC 2.3.1.41), encoded by LPP17_RS00400 and LPP17_RS00375.
- 14-methyl-3-oxo-pentadecanoyl-ACP + H+ + NADPH <-> 14-methyl-3-hydroxy-pentadecanoyl-ACP + NADP+ in the cytoplasm. 14-methyl-3-oxo-pentadecanoyl-ACPNADP+ oxidoreductase (EC 1.1.1.100), encoded by LPP17_RS04390 or LPP17_RS04535 or LPP17_RS05660 or LPP17_RS00380.
- 2-methylpropionyl-ACP,isobutyryl-ACP + H+ + Malonyl-[acyl-carrier protein] -> 4-methyl-3-oxo-pentanoyl-ACP + acyl carrier protein + CO2 in the cytoplasm. 2-methylpropionyl-ACPmalonyl-[acyl-carrier-protein] C-acyltransferase (decarboxylating) (EC 2.3.1.41), encoded by LPP17_RS00400 and LPP17_RS00375.
- 4-methyl-3-oxo-pentanoyl-ACP + H+ + NADPH <-> 4-methyl-3-hydroxy-pentanoyl-ACP + NADP+ in the cytoplasm. 4-methyl-3-oxo-pentanoyl-ACPNADP+ oxidoreductase (EC 1.1.1.100), encoded by LPP17_RS04390 or LPP17_RS05660 or LPP17_RS04535 or LPP17_RS00380.
- 3-methylbutanoyl-ACP,isovaleryl-ACP + H+ + Malonyl-[acyl-carrier protein] -> 5-methyl-3-oxo-hexanoyl-ACP + acyl carrier protein + CO2 in the cytoplasm. 3-methylbutanoyl-ACPmalonyl-[acyl-carrier-protein] C-acyltransferase (decarboxylating) (EC 2.3.1.41), encoded by LPP17_RS00400 and LPP17_RS00375.
- 5-methyl-3-oxo-hexanoyl-ACP + H+ + NADPH <-> 5-methyl-3-hydroxy-hexanoyl-ACP + NADP+ in the cytoplasm. 5-methyl-3-oxo-hexanoyl-ACPNADP+ oxidoreductase (EC 1.1.1.100), encoded by LPP17_RS04390 or LPP17_RS04535 or LPP17_RS05660 or LPP17_RS00380.
- 5-methyl-3-hydroxy-hexanoyl-ACP -> 5-methyl-trans-hex-2-enoyl-ACP + H2O in the cytoplasm. 5-methyl-3-hydroxy-hexanoyl-ACP hydro-lyase (EC 4.2.1.59), no gene assigned.
- 5-methyl-trans-hex-2-enoyl-ACP + H+ + NADPH -> 5-methyl-hexanoyl-ACP + NADP+ in the cytoplasm. 5mthex2eACP[c][e]:nad[c]P+ oxidoreductase (A-specific) (EC 1.3.1.10), no gene assigned.
- 5-methyl-hexanoyl-ACP + H+ + Malonyl-[acyl-carrier protein] -> 7-methyl-3-oxo-octanoyl-ACP + acyl carrier protein + CO2 in the cytoplasm. 5-methyl-hexanoyl-ACPmalonyl-[acyl-carrier-protein] C-acyltransferase (decarboxylating) (EC 2.3.1.41), encoded by LPP17_RS00375 and LPP17_RS00400.
- 7-methyl-3-oxo-octanoyl-ACP + H+ + NADPH <-> 7-methyl-3-hydroxy-octanoyl-ACP + NADP+ in the cytoplasm. 7-methyl-3-oxo-octanoyl-ACPNADP+ oxidoreductase (EC 1.1.1.100), encoded by LPP17_RS04535 or LPP17_RS05660 or LPP17_RS04390 or LPP17_RS00380.
- 7-methyl-3-hydroxy-octanoyl-ACP -> 7-methyl-trans-oct-2-enoyl-ACP + H2O in the cytoplasm. 7-methyl-3-hydroxy-octanoyl-ACP hydro-lyase (EC 4.2.1.59), no gene assigned.
- 7-methyl-trans-oct-2-enoyl-ACP + H+ + NADPH -> 7-methyl-octanoyl-ACP + NADP+ in the cytoplasm. 7mtoct2eACP[c][e]:nad[c]P+ oxidoreductase (A-specific) (EC 1.3.1.10), no gene assigned.
- 7-methyl-octanoyl-ACP + H+ + Malonyl-[acyl-carrier protein] -> 9-methyl-3-oxo-decanoyl-ACP + acyl carrier protein + CO2 in the cytoplasm. 7-methyl-octanoyl-ACPmalonyl-[acyl-carrier-protein] C-acyltransferase (decarboxylating) (EC 2.3.1.41), encoded by LPP17_RS00375 and LPP17_RS00400.
- 9-methyl-3-oxo-decanoyl-ACP + H+ + NADPH <-> 9-methyl-3-hydroxy-decanoyl-ACP + NADP+ in the cytoplasm. 9-methyl-3-oxo-decanoyl-ACPNADP+ oxidoreductase (EC 1.1.1.100), encoded by LPP17_RS00380 or LPP17_RS04390 or LPP17_RS05660 or LPP17_RS04535.
- 9-methyl-3-hydroxy-decanoyl-ACP -> 9-methyl-trans-dec-2-enoyl-ACP + H2O in the cytoplasm. 9-methyl-3-hydroxy-decanoyl-ACP hydro-lyase (EC 4.2.1.59), no gene assigned.
- 9-methyl-trans-dec-2-enoyl-ACP + H+ + NADPH -> 9-methyl-decanoyl-ACP + NADP+ in the cytoplasm. 9mtdec2eACP[c][e]:nad[c]P+ oxidoreductase (A-specific (EC 1.3.1.10), no gene assigned.
- 9-methyl-decanoyl-ACP + H+ + Malonyl-[acyl-carrier protein] -> 11-methyl-3-oxo-dodecanoyl-ACP + acyl carrier protein + CO2 in the cytoplasm. 9-methyl-decanoyl-ACPmalonyl-[acyl-carrier-protein] C-acyltransferase (decarboxylating) (EC 2.3.1.41), encoded by LPP17_RS00400 and LPP17_RS00375.
- 11-methyl-3-oxo-dodecanoyl-ACP + H+ + NADPH <-> 11-methyl-3-hydroxy-dodecanoyl-ACP + NADP+ in the cytoplasm. 11-methyl-3-oxo-dodecanoyl-ACPNADP+ oxidoreductase (EC 1.1.1.100), encoded by LPP17_RS04390 or LPP17_RS04535 or LPP17_RS05660 or LPP17_RS00380.
- 11-methyl-3-hydroxy-dodecanoyl-ACP -> 11-methyl-trans-dodec-2-enoyl-ACP + H2O in the cytoplasm. 11-methyl-3-hydroxy-dodecanoyl-ACP hydro-lyase (EC 4.2.1.59), no gene assigned.
- 11-methyl-trans-dodec-2-enoyl-ACP + H+ + NADPH -> 11-methyl-dodecanoyl-ACP + NADP+ in the cytoplasm. 11mtddec2eACP[c][e]:nad[c]P+ oxidoreductase (A-specific) (EC 1.3.1.10), no gene assigned.
- 11-methyl-dodecanoyl-ACP + H+ + Malonyl-[acyl-carrier protein] -> 13-methyl-3-oxo-tetra-decanoyl-ACP + acyl carrier protein + CO2 in the cytoplasm. 11-methyl-dodecanoyl-ACPmalonyl-[acyl-carrier-protein] C-acyltransferase (decarboxylating) (EC 2.3.1.41), encoded by LPP17_RS00400 and LPP17_RS00375.
- 13-methyl-3-oxo-tetra-decanoyl-ACP + H+ + NADPH <-> 13-methyl-3-hydroxy-tetra-decanoyl-ACP + NADP+ in the cytoplasm. 13-methyl-3-oxo-tetra-decanoyl-ACPNADP+ oxidoreductase (EC 1.1.1.100), encoded by LPP17_RS00380 or LPP17_RS04535 or LPP17_RS05660 or LPP17_RS04390.
- 13-methyl-3-hydroxy-tetra-decanoyl-ACP -> 13-methyl-trans-tetra-dec-2-enoyl-ACP + H2O in the cytoplasm. 13-methyl-3-hydroxy-tetra-decanoyl-ACP hydro-lyase (EC 4.2.1.59), no gene assigned.
- 13-methyl-trans-tetra-dec-2-enoyl-ACP + H+ + NADH -> 13-methyl-tetra-decanoyl-ACP + NAD+ in the cytoplasm. 13-methyl-trans-tetra-dec-2-enoyl-ACPNAD+ oxidoreductase (A-specific) (EC 1.3.1.9), no gene assigned.
- 13-methyl-tetra-decanoyl-ACP + H+ + Malonyl-[acyl-carrier protein] -> 15-methyl-3-oxo-hexa-decanoyl-ACP + acyl carrier protein + CO2 in the cytoplasm. 13-methyl-tetra-decanoyl-ACPmalonyl-[acyl-carrier-protein] C-acyltransferase (decarboxylating) (EC 2.3.1.41), encoded by LPP17_RS00375 and LPP17_RS00400.
- 15-methyl-3-oxo-hexa-decanoyl-ACP + H+ + NADPH <-> 15-methyl-3-hydroxy-hexa-decanoyl-ACP + NADP+ in the cytoplasm. 15-methyl-3-oxo-hexa-decanoyl-ACPNADP+ oxidoreductase (EC 1.1.1.100), encoded by LPP17_RS04535 or LPP17_RS05660 or LPP17_RS04390 or LPP17_RS00380.
- 15-methyl-3-hydroxy-hexa-decanoyl-ACP -> 15-methyl-trans-hexa-dec-2-enoyl-ACP + H2O in the cytoplasm. 15-methyl-3-hydroxy-hexa-decanoyl-ACP hydro-lyase (EC 4.2.1.59), no gene assigned.
- 15-methyl-trans-hexa-dec-2-enoyl-ACP + H+ + NADPH -> 15-methyl-hexa-decanoyl-ACP + NADP+ in the cytoplasm. 15mtpalm2eACP[c][e]:nad[c]P+ oxidoreductase (A-specific) (EC 1.3.1.10), no gene assigned.
- 2-methylbutanoyl-ACP,2-methylbutyryl-ACP + H+ + Malonyl-[acyl-carrier protein] -> 4-methyl-3-oxo-hexanoyl-ACP + acyl carrier protein + CO2 in the cytoplasm. 4-methyl-3-oxo-hexanoyl-ACPmalonyl-[acyl-carrier-protein] C-acyltransferase (decarboxylating) (EC 2.3.1.41), encoded by LPP17_RS00375 and LPP17_RS00400.
- 4-methyl-3-oxo-hexanoyl-ACP + H+ + NADPH <-> 4-methyl-3-hydroxy-hexanoyl-ACP + NADP+ in the cytoplasm. 4-methyl-3-oxo-hexanoyl-ACPNADP+ oxidoreductase (EC 1.1.1.100), encoded by LPP17_RS00380 or LPP17_RS04535 or LPP17_RS05660 or LPP17_RS04390.
- 4-methyl-3-hydroxy-hexanoyl-ACP -> 4-methyl-trans-hex-2-enoyl-ACP + H2O in the cytoplasm. 4-methyl-3-hydroxy-hexanoyl-ACP hydro-lyase (EC 4.2.1.59), no gene assigned.
- 4-methyl-trans-hex-2-enoyl-ACP + H+ + NADPH -> 4-methyl-hexanoyl-ACP + NADP+ in the cytoplasm. 4mthex2eACP[c][e]:nad[c]P+ oxidoreductase (A-specific) (EC 1.3.1.10), no gene assigned.
- 4-methyl-hexanoyl-ACP + H+ + Malonyl-[acyl-carrier protein] -> 6-methyl-3-oxo-octanoyl-ACP + acyl carrier protein + CO2 in the cytoplasm. 4-methyl-hexanoyl-ACPmalonyl-[acyl-carrier-protein] C-acyltransferase (decarboxylating) (EC 2.3.1.41), encoded by LPP17_RS00400 and LPP17_RS00375.
- 6-methyl-3-oxo-octanoyl-ACP + H+ + NADPH <-> 6-methyl-3-hydroxy-octanoyl-ACP + NADP+ in the cytoplasm. 6-methyl-3-oxo-octanoyl-ACPNADP+ oxidoreductase (EC 1.1.1.100), encoded by LPP17_RS04390 or LPP17_RS05660 or LPP17_RS04535 or LPP17_RS00380.
- 6-methyl-3-hydroxy-octanoyl-ACP -> 6-methyl-trans-oct-2-enoyl-ACP + H2O in the cytoplasm. 6-methyl-3-hydroxy-octanoyl-ACP hydro-lyase (EC 4.2.1.59), no gene assigned.
- 6-methyl-trans-oct-2-enoyl-ACP + H+ + NADPH -> 6-methyl-octanoyl-ACP + NADP+ in the cytoplasm. 6mtoct2eACP[c][e]:nad[c]P+ oxidoreductase (A-specific) (EC 1.3.1.10), no gene assigned.
- 6-methyl-octanoyl-ACP + H+ + Malonyl-[acyl-carrier protein] -> 8-methyl-3-oxo-decanoyl-ACP + acyl carrier protein + CO2 in the cytoplasm. 6-methyl-octanoyl-ACPmalonyl-[acyl-carrier-protein] C-acyltransferase (decarboxylating) (EC 2.3.1.41), encoded by LPP17_RS00375 and LPP17_RS00400.
- 8-methyl-3-oxo-decanoyl-ACP + H+ + NADPH <-> 8-methyl-3-hydroxy-decanoyl-ACP + NADP+ in the cytoplasm. 8-methyl-3-oxo-decanoyl-ACPNADP+ oxidoreductase (EC 1.1.1.100), encoded by LPP17_RS00380 or LPP17_RS04390 or LPP17_RS04535 or LPP17_RS05660.
- 8-methyl-3-hydroxy-decanoyl-ACP -> 8-methyl-trans-dec-2-enoyl-ACP + H2O in the cytoplasm. 8-methyl-3-hydroxy-decanoyl-ACP hydro-lyase (EC 4.2.1.59), no gene assigned.
- 8-methyl-trans-dec-2-enoyl-ACP + H+ + NADPH -> 8-methyl-decanoyl-ACP + NADP+ in the cytoplasm. 8mtdec2eACP[c][e]:nad[c]P+ oxidoreductase (A-specific) (EC 1.3.1.10), no gene assigned.
- 8-methyl-decanoyl-ACP + H+ + Malonyl-[acyl-carrier protein] -> 10-methyl-3-oxo-dodecanoyl-ACP + acyl carrier protein + CO2 in the cytoplasm. 8-methyl-decanoyl-ACPmalonyl-[acyl-carrier-protein] C-acyltransferase (decarboxylating) (EC 2.3.1.41), encoded by LPP17_RS00400 and LPP17_RS00375.
- 10-methyl-3-oxo-dodecanoyl-ACP + H+ + NADPH <-> 10-methyl-3-hydroxy-dodecanoyl-ACP + NADP+ in the cytoplasm. 10-methyl-3-oxo-dodecanoyl-ACPNADP+ oxidoreductase (EC 1.1.1.100), encoded by LPP17_RS00380 or LPP17_RS04390 or LPP17_RS04535 or LPP17_RS05660.
- 10-methyl-3-hydroxy-dodecanoyl-ACP -> 10-methyl-trans-dodec-2-enoyl-ACP + H2O in the cytoplasm. 10-methyl-3-hydroxy-dodecanoyl-ACP hydro-lyase (EC 4.2.1.59), no gene assigned.
- 10-methyl-trans-dodec-2-enoyl-ACP + H+ + NADH -> 10-methyl-dodecanoyl-ACP + NAD+ in the cytoplasm. 10-methyl-trans-dodec-2-enoyl-ACPNAD+ oxidoreductase (A-specific) (EC 1.3.1.9), no gene assigned.
- 10-methyl-dodecanoyl-ACP + H+ + Malonyl-[acyl-carrier protein] -> 12-methyl-3-oxo-tetra-decanoyl-ACP + acyl carrier protein + CO2 in the cytoplasm. 10-methyl-dodecanoyl-ACPmalonyl-[acyl-carrier-protein] C-acyltransferase (decarboxylating) (EC 2.3.1.41), encoded by LPP17_RS00375 and LPP17_RS00400.
- 12-methyl-3-oxo-tetra-decanoyl-ACP + H+ + NADPH <-> 12-methyl-3-hydroxy-tetra-decanoyl-ACP + NADP+ in the cytoplasm. 12-methyl-3-oxo-tetra-decanoyl-ACPNADP+ oxidoreductase (EC 1.1.1.100), encoded by LPP17_RS05660 or LPP17_RS04535 or LPP17_RS04390 or LPP17_RS00380.
- 12-methyl-3-hydroxy-tetra-decanoyl-ACP -> 12-methyl-trans-tetra-dec-2-enoyl-ACP + H2O in the cytoplasm. 12-methyl-3-hydroxy-tetra-decanoyl-ACP hydro-lyase (EC 4.2.1.59), no gene assigned.
- 12-methyl-trans-tetra-dec-2-enoyl-ACP + H+ + NADH -> 12-methyl-tetra-decanoyl-ACP + NAD+ in the cytoplasm. 12-methyl-trans-tetra-dec-2-enoyl-ACPNAD+ oxidoreductase (A-specific) (EC 1.3.1.9), no gene assigned.
- 12-methyl-tetra-decanoyl-ACP + H+ + Malonyl-[acyl-carrier protein] -> 14-methyl-3-oxo-hexa-decanoyl-ACP + acyl carrier protein + CO2 in the cytoplasm. 12-methyl-tetra-decanoyl-ACPmalonyl-[acyl-carrier-protein] C-acyltransferase (decarboxylating) (EC 2.3.1.41), encoded by LPP17_RS00400 and LPP17_RS00375.
- 14-methyl-3-oxo-hexa-decanoyl-ACP + H+ + NADPH <-> 14-methyl-3-hydroxy-hexa-decanoyl-ACP + NADP+ in the cytoplasm. 14-methyl-3-oxo-hexa-decanoyl-ACPNADP+ oxidoreductase (EC 1.1.1.100), encoded by LPP17_RS04535 or LPP17_RS05660 or LPP17_RS04390 or LPP17_RS00380.
- 14-methyl-3-hydroxy-hexa-decanoyl-ACP -> 14-methyl-trans-hexa-dec-2-enoyl-ACP + H2O in the cytoplasm. 14-methyl-3-hydroxy-hexa-decanoyl-ACP hydro-lyase (EC 4.2.1.59), no gene assigned.
- 14-methyl-trans-hexa-dec-2-enoyl-ACP + H+ + NADPH -> 14-methyl-hexa-decanoyl-ACP + NADP+ in the cytoplasm. 14mtpalm2eACP[c][e]:nad[c]P+ oxidoreductase (A-specific) (EC 1.3.1.10), no gene assigned.
- 4-methyl-pentanoyl-ACP + H+ + Malonyl-[acyl-carrier protein] -> 6-methyl-3-oxo-heptanoyl-ACP + acyl carrier protein + CO2 in the cytoplasm. 4-methyl-pentanoyl-ACPmalonyl-[acyl-carrier-protein] C-acyltransferase (decarboxylating) (EC 2.3.1.41), encoded by LPP17_RS00375 and LPP17_RS00400.
- 6-methyl-3-oxo-heptanoyl-ACP + H+ + NADPH <-> 6-methyl-3-hydroxy-heptanoyl-ACP + NADP+ in the cytoplasm. 6-methyl-3-oxo-heptanoyl-ACPNADP+ oxidoreductase (EC 1.1.1.100), encoded by LPP17_RS04390 or LPP17_RS05660 or LPP17_RS04535 or LPP17_RS00380.
- 6-methyl-heptanoyl-ACP + H+ + Malonyl-[acyl-carrier protein] -> 8-methyl-3-oxo-nonanoyl-ACP + acyl carrier protein + CO2 in the cytoplasm. 6-methyl-heptanoyl-ACPmalonyl-[acyl-carrier-protein] C-acyltransferase (decarboxylating) (EC 2.3.1.41), encoded by LPP17_RS00400 and LPP17_RS00375.
- 8-methyl-3-oxo-nonanoyl-ACP + H+ + NADPH <-> 8-methyl-3-hydroxy-nonanoyl-ACP + NADP+ in the cytoplasm. 8-methyl-3-oxo-nonanoyl-ACPNADP+ oxidoreductase (EC 1.1.1.100), encoded by LPP17_RS00380 or LPP17_RS05660 or LPP17_RS04535 or LPP17_RS04390.
- 8-methyl-nonanoyl-ACP + H+ + Malonyl-[acyl-carrier protein] -> 10-methyl-3-oxo-undecanoyl-ACP + acyl carrier protein + CO2 in the cytoplasm. 8-methyl-nonanoyl-ACPmalonyl-[acyl-carrier-protein] C-acyltransferase (decarboxylating) (EC 2.3.1.41), encoded by LPP17_RS00375 and LPP17_RS00400.
- 10-methyl-3-oxo-undecanoyl-ACP + H+ + NADPH <-> 10-methyl-3-hydroxy-undecanoyl-ACP + NADP+ in the cytoplasm. 10-methyl-3-oxo-undecanoyl-ACPNADP+ oxidoreductase (EC 1.1.1.100), encoded by LPP17_RS05660 or LPP17_RS04535 or LPP17_RS04390 or LPP17_RS00380.
- ATP + CoA + tetradecanoate (n-C14:0) -> AMP + Diphosphate + Tetradecanoyl-CoA (n-C14:0CoA) in the cytoplasm. Fatty-Acid- Coenzyme A Ligase (Tetradecanoate) (EC 6.2.1.3), encoded by LPP17_RS11700.
- ATP + CoA + Hexadecanoate (n-C16:0) -> AMP + Palmitoyl-CoA (n-C16:0CoA) + Diphosphate in the cytoplasm. C160 Fatty Acid Activation (EC 6.2.1.3), encoded by LPP17_RS11700.
- ATP + CoA + Hexadecenoate (n-C16:1) <-> AMP + Hexadecenoyl-CoA (n-C16:1CoA) + Diphosphate in the cytoplasm. Fatty-Acid- Coenzyme A Ligase (Hexadecenoate), encoded by LPP17_RS11700.
- ATP + CoA + octadecanoate (n-C18:0) -> AMP + Diphosphate + Stearoyl-CoA (n-C18:0CoA) in the cytoplasm. C180 Fatty Acid Activation (EC 6.2.1.3), encoded by LPP17_RS11700.
- ATP + CoA + octadecenoate (n-C18:1) -> AMP + Octadecenoyl-CoA (n-C18:1CoA) + Diphosphate in the cytoplasm. C181 Fatty Acid Activation (EC 6.2.1.3), encoded by LPP17_RS11700.
- ATP + CoA + Fatty acid (Anteiso-C15:0) <-> fa4coa,Anteiso-C15:0 CoA Anteisopentadecanoyl-CoA + AMP + Diphosphate in the cytoplasm. fatty-acid--CoA ligase (ANTEISO15) (EC 6.2.1.3), encoded by LPP17_RS11700.
- ATP + CoA + Fatty acid (Anteiso-C17:0) <-> fa12coa,Anteiso-C17:0 CoA Anteisoheptadecanoyl-CoA + AMP + Diphosphate in the cytoplasm. fatty-acid--CoA ligase (ANTEISO17) (EC 6.2.1.3), encoded by LPP17_RS11700.
- ATP + CoA + Fatty acid (Iso-C14:0) <-> AMP + fa1coa,Iso-C14:0 CoA Isotetradecanoyl-CoA + Diphosphate in the cytoplasm. fatty-acid--CoA ligase (ISO14) (EC 6.2.1.3), encoded by LPP17_RS11700.
- ATP + CoA + Fatty acid (Iso-C15:0) <-> AMP + fa3coa,Iso-C15:0 CoA Isopentadecanoyl-CoA + Diphosphate in the cytoplasm. fatty-acid--CoA ligase (ISO15) (EC 6.2.1.3), encoded by LPP17_RS11700.
- ATP + CoA + Fatty acid (iso-C16:0) <-> AMP + fa6coa,Iso-C16:0 CoA Isohexadecanoyl-CoA + Diphosphate in the cytoplasm. fatty-acid--CoA ligase (ISO16) (EC 6.2.1.3), encoded by LPP17_RS11700.
- ATP + CoA + Fatty acid (Iso-C17:0) <-> AMP + fa11coa, Iso-C17:0 CoA Isoheptadecanoyl-CoA + Diphosphate in the cytoplasm. fatty-acid--CoA ligase (ISO17) (EC 6.2.1.3), encoded by LPP17_RS11700.
- Acetyl-ACP + H+ + Malonyl-[acyl-carrier protein] -> acyl carrier protein + Acetoacetyl-ACP + CO2 in the cytoplasm. beta-ketoacyl-ACP synthase (EC 2.3.1.41), encoded by LPP17_RS00375 and LPP17_RS00400.
- Acetoacetyl-ACP + H+ + NADPH <-> (3R)-3-Hydroxyacyl-[acyl-carrier protein] + NADP+ in the cytoplasm. 3-oxoacyl-[acyl-carrier-protein] reductase (n-C4:0) (EC 1.1.1.100), encoded by LPP17_RS00380 or LPP17_RS04535 or LPP17_RS05660 or LPP17_RS04390.
- (3R)-3-Hydroxyacyl-[acyl-carrier protein] -> But-2-enoyl-[acyl-carrier protein] + H2O in the cytoplasm. 3-hydroxyacyl-[acyl-carrier-protein] dehydratase (n-C4:0) (EC 4.2.1.59), no gene assigned.
- But-2-enoyl-[acyl-carrier protein] + H+ + NADH -> Butyryl-ACP (n-C4:0ACP) + NAD+ in the cytoplasm. enoyl-[acyl-carrier-protein] reductase (NADH) (n-C4:0) (EC 1.3.1.9), no gene assigned.
- Butyryl-ACP (n-C4:0ACP) + H+ + Malonyl-[acyl-carrier protein] -> 3-Oxohexanoyl-[acyl-carrier protein] + acyl carrier protein + CO2 in the cytoplasm. 3-oxoacyl-[acyl-carrier-protein] synthase (n-C6:0) (EC 2.3.1.41), encoded by LPP17_RS00400 and LPP17_RS00375.
- 3-Oxohexanoyl-[acyl-carrier protein] + H+ + NADPH <-> (R)-3-Hydroxyhexanoyl-[acyl-carrier protein] + NADP+ in the cytoplasm. 3-oxoacyl-[acyl-carrier-protein] reductase (n-C6:0) (EC 1.1.1.100), encoded by LPP17_RS04390 or LPP17_RS04535 or LPP17_RS05660 or LPP17_RS00380.
- (R)-3-Hydroxyhexanoyl-[acyl-carrier protein] -> H2O + trans-Hex-2-enoyl-[acyl-carrier protein] in the cytoplasm. 3-hydroxyacyl-[acyl-carrier-protein] dehydratase (n-C6:0) (EC 4.2.1.59), no gene assigned.
- H+ + NADH + trans-Hex-2-enoyl-[acyl-carrier protein] -> Hexanoyl-ACP (n-C6:0ACP) + NAD+ in the cytoplasm. enoyl-[acyl-carrier-protein] reductase (NADH) (n-C6:0) (EC 1.3.1.9), no gene assigned.
- H+ + Hexanoyl-ACP (n-C6:0ACP) + Malonyl-[acyl-carrier protein] -> 3-Oxooctanoyl-[acyl-carrier protein] + acyl carrier protein + CO2 in the cytoplasm. 3-oxoacyl-[acyl-carrier-protein] synthase (n-C8:0) (EC 2.3.1.41), encoded by LPP17_RS00375 and LPP17_RS00400.
- 3-Oxooctanoyl-[acyl-carrier protein] + H+ + NADPH <-> (R)-3-Hydroxyoctanoyl-[acyl-carrier protein] + NADP+ in the cytoplasm. 3-oxoacyl-[acyl-carrier-protein] reductase (n-C8:0) (EC 1.1.1.100), encoded by LPP17_RS00380 or LPP17_RS04390 or LPP17_RS04535 or LPP17_RS05660.
- (R)-3-Hydroxyoctanoyl-[acyl-carrier protein] -> H2O + trans-Oct-2-enoyl-[acyl-carrier protein] in the cytoplasm. 3-hydroxyacyl-[acyl-carrier-protein] dehydratase (n-C8:0) (EC 4.2.1.59), no gene assigned.
- H+ + NADH + trans-Oct-2-enoyl-[acyl-carrier protein] -> NAD+ + Octanoyl-ACP (n-C8:0ACP) in the cytoplasm. enoyl-[acyl-carrier-protein] reductase (NADH) (n-C8:0) (EC 1.3.1.9), no gene assigned.
- H+ + Malonyl-[acyl-carrier protein] + Octanoyl-ACP (n-C8:0ACP) -> 3-Oxodecanoyl-[acyl-carrier protein] + acyl carrier protein + CO2 in the cytoplasm. 3-oxoacyl-[acyl-carrier-protein] synthase (n-C10:0) (EC 2.3.1.41), encoded by LPP17_RS00375 and LPP17_RS00400.
- 3-Oxodecanoyl-[acyl-carrier protein] + H+ + NADPH <-> (R)-3-Hydroxydecanoyl-[acyl-carrier protein] + NADP+ in the cytoplasm. 3-oxoacyl-[acyl-carrier-protein] reductase (n-C10:0) (EC 1.1.1.100), encoded by LPP17_RS04390 or LPP17_RS05660 or LPP17_RS04535 or LPP17_RS00380.
- (R)-3-Hydroxydecanoyl-[acyl-carrier protein] -> H2O + trans-Dec-2-enoyl-[acyl-carrier protein] in the cytoplasm. 3-hydroxyacyl-[acyl-carrier-protein] dehydratase (n-C10:0) (EC 4.2.1.59), no gene assigned.
- H+ + NADH + trans-Dec-2-enoyl-[acyl-carrier protein] -> Decanoyl-ACP (n-C10:0ACP) + NAD+ in the cytoplasm. enoyl-[acyl-carrier-protein] reductase (NADH) (n-C10:0) (EC 1.3.1.9), no gene assigned.
- Decanoyl-ACP (n-C10:0ACP) + H+ + Malonyl-[acyl-carrier protein] -> 3-Oxododecanoyl-[acyl-carrier protein] + acyl carrier protein + CO2 in the cytoplasm. 3-oxoacyl-[acyl-carrier-protein] synthase (n-C12:0) (EC 2.3.1.41), encoded by LPP17_RS00400 and LPP17_RS00375.
- 3-Oxododecanoyl-[acyl-carrier protein] + H+ + NADPH <-> (R)-3-Hydroxydodecanoyl-[acyl-carrier protein] + NADP+ in the cytoplasm. 3-oxoacyl-[acyl-carrier-protein] reductase (n-C12:0) (EC 1.1.1.100), encoded by LPP17_RS00380 or LPP17_RS05660 or LPP17_RS04535 or LPP17_RS04390.
- (R)-3-Hydroxydodecanoyl-[acyl-carrier protein] -> H2O + trans-Dodec-2-enoyl-[acyl-carrier protein] in the cytoplasm. 3-hydroxyacyl-[acyl-carrier-protein] dehydratase (n-C12:0) (EC 4.2.1.59), no gene assigned.
- H+ + NADH + trans-Dodec-2-enoyl-[acyl-carrier protein] -> Dodecanoyl-ACP (n-C12:0ACP) + NAD+ in the cytoplasm. enoyl-[acyl-carrier-protein] reductase (NADH) (n-C12:0) (EC 1.3.1.9), no gene assigned.
- Dodecanoyl-ACP (n-C12:0ACP) + H+ + Malonyl-[acyl-carrier protein] -> 3-Oxotetradecanoyl-[acyl-carrier protein] + acyl carrier protein + CO2 in the cytoplasm. 3-oxoacyl-[acyl-carrier-protein] synthase (n-C14:0) (EC 2.3.1.41), encoded by LPP17_RS00400 and LPP17_RS00375.
- 3-Oxotetradecanoyl-[acyl-carrier protein] + H+ + NADPH <-> (R)-3-Hydroxytetradecanoyl-[acyl-carrier protein] + NADP+ in the cytoplasm. 3-oxoacyl-[acyl-carrier-protein] reductase (n-C14:0) (EC 1.1.1.100), encoded by LPP17_RS05660 or LPP17_RS04535 or LPP17_RS04390 or LPP17_RS00380.
- (R)-3-Hydroxytetradecanoyl-[acyl-carrier protein] -> H2O + trans-Tetradec-2-enoyl-[acyl-carrier protein] in the cytoplasm. 3-hydroxyacyl-[acyl-carrier-protein] dehydratase (n-C14:0) (EC 4.2.1.59), no gene assigned.
- H+ + NADH + trans-Tetradec-2-enoyl-[acyl-carrier protein] -> Myristoyl-ACP (n-C14:0ACP) + NAD+ in the cytoplasm. enoyl-[acyl-carrier-protein] reductase (NADH) (n-C14:0) (EC 1.3.1.9), no gene assigned.
- H+ + Malonyl-[acyl-carrier protein] + Myristoyl-ACP (n-C14:0ACP) -> 3-Oxohexadecanoyl-[acyl-carrier protein] + acyl carrier protein + CO2 in the cytoplasm. 3-oxoacyl-[acyl-carrier-protein] synthase (n-C16:0) (EC 2.3.1.41), encoded by LPP17_RS00375 and LPP17_RS00400.
- 3-Oxohexadecanoyl-[acyl-carrier protein] + H+ + NADPH <-> R-3-hydroxypalmitoyl-[acyl-carrier protein] + NADP+ in the cytoplasm. 3-oxoacyl-[acyl-carrier-protein] reductase (n-C16:0) (EC 1.1.1.100), encoded by LPP17_RS00380 or LPP17_RS05660 or LPP17_RS04535 or LPP17_RS04390.
- R-3-hydroxypalmitoyl-[acyl-carrier protein] -> H2O + trans-Hexadec-2-enoyl-[acyl-carrier protein] in the cytoplasm. 3-hydroxyacyl-[acyl-carrier-protein] dehydratase (n-C16:0) (EC 4.2.1.59), no gene assigned.
- H+ + NADH + trans-Hexadec-2-enoyl-[acyl-carrier protein] -> NAD+ + Palmitoyl-ACP (n-C16:0ACP) in the cytoplasm. enoyl-[acyl-carrier-protein] reductase (NADH) (n-C16:0) (EC 1.3.1.9), no gene assigned.
- H+ + Malonyl-[acyl-carrier protein] + Palmitoyl-ACP (n-C16:0ACP) -> 3-Oxooctadecanoyl-[acyl-carrier protein] + acyl carrier protein + CO2 in the cytoplasm. 3-oxoacyl-[acyl-carrier-protein] synthase (n-C18:0) (EC 2.3.1.41), encoded by LPP17_RS00400 and LPP17_RS00375.
- 3-Oxooctadecanoyl-[acyl-carrier protein] + H+ + NADPH <-> (R)-3-Hydroxyoctadecanoyl-[acyl-carrier protein] + NADP+ in the cytoplasm. 3-oxoacyl-[acyl-carrier-protein] reductase (n-C18:0) (EC 1.1.1.100), encoded by LPP17_RS00380 or LPP17_RS04390 or LPP17_RS05660 or LPP17_RS04535.
- (R)-3-Hydroxyoctadecanoyl-[acyl-carrier protein] -> H2O + trans-octadec-2-enoyl-[acyl-carrier protein] in the cytoplasm. 3-hydroxyacyl-[acyl-carrier-protein] dehydratase (n-C18:0) (EC 4.2.1.59), no gene assigned.
- H+ + NADH + trans-octadec-2-enoyl-[acyl-carrier protein] -> NAD+ + Octadecanoyl-ACP (n-C18:0ACP) in the cytoplasm. enoyl-[acyl-carrier-protein] reductase (NADH) (n-C18:0) (EC 1.3.1.9), no gene assigned.

Genes: LPP17_RS04390, LPP17_RS05660, LPP17_RS04535, LPP17_RS00380, LPP17_RS00375, LPP17_RS00400, LPP17_RS11700

Subsystem: Fatty acid synthesis